Glyoxylate and dicarboxylate metabolism in Latilactobacillus curvatus
Subsystem of Latilactobacillus_curvatus_ELA214117__testmultiplegenomes.RAST.fbamodel (TheMEMOLab/SalmonMicrobialGenomeAtlas_SMGA), a genome-scale metabolic model of Latilactobacillus curvatus. It holds 4 reactions and 4 genes.
The model file names no subsystems; reactions are grouped by the subsystem or pathway that their identifiers have in BiGG, VMH, KEGG or MetaCyc, so a group may be only a fragment of its pathway.

- 2 H2O + O2 → 2 H2O2 in the cytosol_0. hydrogen-peroxide:hydrogen-peroxide oxidoreductase (EC 1.11.1.21, 1.11.1.6), encoded by Latilactobacillus_curvatus_ELA214117__testmultiplegenomes.RAST.CDS.1329 or Latilactobacillus_curvatus_ELA214117__testmultiplegenomes.RAST.CDS.1328.
- NAD + Glycerate ⇌ NADH + H+ + Tartronate semialdehyde in the cytosol_0. Glycerate NAD plus oxidoreductase (EC 1.1.1.60), encoded by Latilactobacillus_curvatus_ELA214117__testmultiplegenomes.RAST.CDS.1633.
- NADP + Glycerate ⇌ NADPH + H+ + Tartronate semialdehyde in the cytosol_0. Glycerate NADP plus oxidoreductase (EC 1.1.1.60), encoded by Latilactobacillus_curvatus_ELA214117__testmultiplegenomes.RAST.CDS.1633.
- H2O + 2-Phosphoglycolate → Phosphate + Glycolate in the cytosol_0. 2-Phosphoglycolate phosphohydrolase (EC 3.1.3.18), encoded by Latilactobacillus_curvatus_ELA214117__testmultiplegenomes.RAST.CDS.1098.